SRR9220016.asm1 (Gibbons-Lab/2021_microbiome_course_data): Arginine and proline metabolism
Organism: an organism or community that the file does not name
57 reactions and 54 genes.
The model file names no subsystems; reactions are grouped by the subsystem or pathway that their identifiers have in BiGG, VMH, KEGG or MetaCyc, so a group may be only a fragment of its pathway.

reaction | equation | compartment | EC | gene rule | PMID
ACODA: Acetylornithine deacetylase | N2-Acetyl-L-ornithine + H2O -> Acetate + Ornithine | cytosol | 3.5.1.14, 3.5.1.16 | k141_48_91 or k141_74_163 | -
OCBT: Ornithine carbamoyltransferase | Carbamoyl phosphate + Ornithine <-> L-Citrulline + H+ + Phosphate | cytosol | 2.1.3.3 | k141_90_21 | -
ARGSS: Argininosuccinate synthase | L-Aspartate + ATP + L-Citrulline -> AMP + N(omega)-(L-Arginino)succinate + H+ + Diphosphate | cytosol | 6.3.4.5 | k141_109_94 or k141_48_94 | -
ARGSL: Argininosuccinate lyase | N(omega)-(L-Arginino)succinate <-> L-Arginine + Fumarate | cytosol | 4.3.2.1 | k141_109_94 or k141_48_94 | -
ARGDC: Arginine decarboxylase | L-Arginine + H+ -> Agmatine + CO2 | cytosol | 4.1.1.19 | k141_113_86 or k141_51_209 | -
AGMT: Agmatinase | Agmatine + H2O -> Putrescine + Urea | cytosol | 3.5.3.11 | k141_51_211 | -
PTRCTA: Putrescine Transaminase | 2-Oxoglutarate + Putrescine -> 4-Aminobutanal + L-Glutamate | cytosol | 2.6.1.29, 2.6.1.82 | k141_51_506 or k141_51_54 | -
ABUTD: Aminobutyraldehyde dehydrogenase | 4-Aminobutanal + H2O + NAD+ -> 4-Aminobutanoate + 2 H+ + NADH | cytosol | 1.2.1.-, 1.2.1.19, 1.2.1.3 | k141_13_15 or k141_72_104 or k141_74_137 or k141_93_29 | -
ABTA: 4-aminobutyrate transaminase | 4-Aminobutanoate + 2-Oxoglutarate -> L-Glutamate + Succinic semialdehyde | cytosol | 2.6.1.19 | k141_40_222 or k141_51_506 or k141_74_139 | -
ACGS: N-acetylglutamate synthase | Acetyl-CoA + L-Glutamate -> N-Acetyl-L-glutamate + CoA + H+ | cytosol | 2.3.1.1 | k141_13_9 or k141_51_353 | -
ACGK: Acetylglutamate kinase | N-Acetyl-L-glutamate + ATP -> N-Acetyl-L-glutamyl 5-phosphate + ADP | cytosol | 2.7.2.8 | k141_48_93 | -
AGPR: N-acetyl-g-glutamyl-phosphate reductase | N-Acetyl-L-glutamate 5-semialdehyde + NADP+ + Phosphate <-> N-Acetyl-L-glutamyl 5-phosphate + H+ + NADPH | cytosol | 1.2.1.38 | k141_48_92 | -
ACOTA: Acetylornithine transaminase | N2-Acetyl-L-ornithine + 2-Oxoglutarate <-> N-Acetyl-L-glutamate 5-semialdehyde + L-Glutamate | cytosol | 2.6.1.11 | k141_35_174 or k141_40_222 or k141_51_506 or k141_51_54 or k141_74_139 | -
NACODA: N-acetylornithine deacetylase | N-Acetyl-L-glutamate 5-semialdehyde + H2O -> Acetate + L-Glutamate 5-semialdehyde | cytosol | - | k141_48_91 | -
ORNTA: Ornithine transaminase | 2-Oxoglutarate + Ornithine <-> L-Glutamate 5-semialdehyde + L-Glutamate | cytosol | 2.6.1.13 | k141_35_174 or k141_40_222 or k141_51_54 | -
GLU5K: Glutamate 5-kinase | ATP + L-Glutamate -> ADP + L-Glutamate 5-phosphate | cytosol | 2.7.2.11 | k141_112_17 or k141_112_18 | -
G5SD: Glutamate-5-semialdehyde dehydrogenase | L-Glutamate 5-phosphate + H+ + NADPH -> L-Glutamate 5-semialdehyde + NADP+ + Phosphate | cytosol | 1.2.1.41 | k141_112_18 | -
G5SD2: Glutamate 5 semialdehyde dehydrogenase | L-Glutamate 5-phosphate + H+ + NADH -> L-Glutamate 5-semialdehyde + NAD+ + Phosphate | cytosol | 1.2.1.41 | k141_112_18 | -
UNK3: 2-keto-4-methylthiobutyrate transamination | 2-keto-4-methylthiobutyrate + L-Glutamate -> 2-Oxoglutarate + L-Methionine | cytosol | 2.6.1.5, 2.6.1.57 | k141_113_152 | -
EHGLAT: L erythro 4 Hydroxyglutamate2 oxoglutarate aminotransferase | 2-Oxoglutarate + L erythro 4 Hydroxyglutamate -> 4 Hydroxy 2 oxoglutarate + L-Glutamate | cytosol | 2.6.1.23 | k141_104_40 or k141_113_152 or k141_13_20 or k141_40_348 or k141_95_61 | -
SOTA: Succinylornithine transaminase | 2-Oxoglutarate + N2-Succinyl-L-ornithine -> L-Glutamate + N2-Succinyl-L-glutamate 5-semialdehyde | cytosol | 2.6.1.81 | k141_35_174 or k141_40_222 | -
SGSAD: Succinylglutamic semialdehyde dehydrogenase | H2O + NAD+ + N2-Succinyl-L-glutamate 5-semialdehyde -> 2 H+ + NADH + N2-Succinyl-L-glutamate | cytosol | 1.2.1.71 | k141_40_224 | -
SGDS: Succinylglutamate desuccinylase | H2O + N2-Succinyl-L-glutamate -> L-Glutamate + Succinate | cytosol | 3.5.1.96 | k141_40_226 | -
SSALx: Succinate-semialdehyde dehydrogenase (NAD) | H2O + NAD+ + Succinic semialdehyde -> 2 H+ + NADH + Succinate | cytosol | 1.2.1.16, 1.2.1.24 | k141_45_22 or k141_51_507 or k141_51_7 or k141_74_73 | -
SSALy: Succinate-semialdehyde dehydrogenase (NADP) | H2O + NADP+ + Succinic semialdehyde -> 2 H+ + NADPH + Succinate | cytosol | 1.2.1.16, 1.2.1.79 | k141_104_188 or k141_45_22 or k141_51_507 or k141_74_73 | -
SPMS: Spermidine synthase | S-Adenosylmethioninamine + Putrescine -> 5-Methylthioadenosine + H+ + Spermidine | cytosol | 2.5.1.16 | k141_90_293 | -
MTAN: Methylthioadenosine nucleosidase | 5-Methylthioadenosine + H2O -> 5-Methylthio-D-ribose + Adenine | cytosol | 3.2.2.16, 3.2.2.9 | k141_90_331 | -
MTRK: 5-methylthioribose kinase | 5-Methylthio-D-ribose + ATP -> 5-Methylthio-5-deoxy-D-ribose 1-phosphate + ADP + H+ | cytosol | 2.7.1.100 | - | -
MTRI: 5-methylthioribose-1-phosphate isomerase | 5-Methylthio-5-deoxy-D-ribose 1-phosphate <-> 5-Methylthio-5-deoxy-D-ribulose 1-phosphate | cytosol | 5.3.1.23 | - | -
MDRPD: 5-Methylthio-5-deoxy-D-ribulose 1-phosphate dehydratase | 5-Methylthio-5-deoxy-D-ribulose 1-phosphate -> 2,3-diketo-5-methylthio-1-phosphopentane + H2O | cytosol | 4.2.1.109 | - | -
GSPMDS: Glutathionylspermidine synthetase | ATP + Reduced glutathione + Spermidine -> ADP + Glutathionylspermidine + H+ + Phosphate | cytosol | 6.3.1.8, 6.3.1.9 | k141_51_133 | -
GSPMDA: Glutathionylspermidine amidase | Glutathionylspermidine + H2O -> Reduced glutathione + Spermidine | cytosol | 3.5.1.-, 3.5.1.78 | k141_51_133 | -
ARGR: Arginine racemase | L-Arginine <-> D-Arginine | cytosol | - | k141_113_153 | -
AST: Arginine succinyltransferase | L-Arginine + Succinyl-CoA -> CoA + H+ + N2-Succinyl-L-arginine | cytosol | 2.3.1.109 | k141_40_223 | -
SADH: Succinylarginine dihydrolase | 2 H2O + 2 H+ + N2-Succinyl-L-arginine -> CO2 + 2 Ammonium + N2-Succinyl-L-ornithine | cytosol | 3.5.3.23 | k141_40_225 | -
OCBT2i: Ornithine carbamoyltransferase  catabolic | L-Citrulline + H+ + Phosphate -> Carbamoyl phosphate + Ornithine | cytosol | - | k141_90_21 | -
ORNDC: Ornithine Decarboxylase | H+ + Ornithine -> CO2 + Putrescine | cytosol | 4.1.1.17 | k141_51_181 or k141_51_332 | -
ADMDC: Adenosylmethionine decarboxylase | S-Adenosyl-L-methionine + H+ -> S-Adenosylmethioninamine + CO2 | cytosol | 4.1.1.50 | k141_90_292 | -
AMPTASEPG: Aminopeptidase (pro-gly) | H2O + L-Prolinylglycine -> Glycine + L-Proline | cytosol | - | k141_104_261 or k141_112_12 or k141_90_27 or k141_95_65 | -
PROD2: Proline dehydrogenase | FAD + L-Proline -> 1-Pyrroline-5-carboxylate + FADH2 + H+ | cytosol | 1.5.-.-, 1.5.99.8 | k141_65_10 | -
P5CD: 1-pyrroline-5-carboxylate dehydrogenase | 1-Pyrroline-5-carboxylate + 2 H2O + NAD+ -> L-Glutamate + H+ + NADH | cytosol | 1.2.1.88, 1.5.1.12 | k141_65_10 | -
P5CR: Pyrroline-5-carboxylate reductase | 1-Pyrroline-5-carboxylate + 2 H+ + NADPH -> NADP+ + L-Proline | cytosol | 1.5.1.2 | k141_110_110 | -
PROD3: Proline dehydrogenase (q8) | L-Proline + Ubiquinone-8 -> 1-Pyrroline-5-carboxylate + H+ + Ubiquinol-8 | cytosol | - | k141_65_10 | -
P5CRx: Pyrroline-5-carboxylate reductase(nadh) | 1-Pyrroline-5-carboxylate + 2 H+ + NADH -> NAD+ + L-Proline | cytosol | 1.5.1.2, 1.5.99.8 | k141_110_110 | -
PROR | L-Proline <-> D-Proline + H+ | cytosol | - | k141_68_3 | -
ARGDCpp: Arginine decarboxylase | L-Arginine + H+ -> Agmatine + CO2 | periplasm | 4.1.1.19 | k141_51_209 | -
CBPS: Carbamoyl-phosphate synthase (glutamine-hydrolysing) | 2 ATP + L-Glutamine + H2O + Bicarbonate -> 2 ADP + Carbamoyl phosphate + L-Glutamate + 2 H+ + Phosphate | cytosol | 6.3.5.5 | k141_90_15 or k141_90_208 or k141_90_209 or (k141_90_208 and k141_90_209) | -
OARGDC: Oxoarginine decarboxylase | 2-Oxoarginine + H+ -> CO2 + 4-Guanidinobutanal | cytosol | 4.1.1.75 | - | -
GDBTALDH: 4 Guanidinobutanoate | 4-Guanidinobutanal + H2O + NAD+ -> 4 Guanidinobutanoate + 2 H+ + NADH | cytosol | 1.2.1.54 | k141_74_137 | -
GUDBUTNAH: 4-Guanidinobutanoate amidinohydrolase | 4 Guanidinobutanoate + H2O -> 4-Aminobutanoate + Urea | cytosol | 3.5.3.7 | k141_51_211 | -
HPROa: L hydroxyproline reductase  NAD | L 1 Pyrroline 3 hydroxy 5 carboxylate + 2 H+ + NADH -> Trans 4 Hydroxy L proline + NAD+ | cytosol | 1.5.1.12, 1.5.1.2 | k141_110_110 | -
HPROb: L hydroxyproline reductase  NADP | L 1 Pyrroline 3 hydroxy 5 carboxylate + 2 H+ + NADPH <-> Trans 4 Hydroxy L proline + NADP+ | cytosol | 1.5.1.12, 1.5.1.2 | k141_110_110 | -
HPROx: Trans-4-Hydroxy-L-proline:NAD+ 5-oxidoreductase Arginine and proline metabolism EC:1.5.1.2 | Trans 4 Hydroxy L proline + NAD+ <-> L 1 Pyrroline 3 hydroxy 5 carboxylate + 2 H+ + NADH | cytosol | 1.5.1.12, 1.5.1.2 | k141_65_10 | -
PHCD: L-1-pyrroline-3-hydroxy-5-carboxylate dehydrogenase | L 1 Pyrroline 3 hydroxy 5 carboxylate + 2 H2O + NAD+ -> L erythro 4 Hydroxyglutamate + H+ + NADH | cytosol | 1.2.1.88, 1.5.1.12 | k141_65_10 | -
PY5CCR | L 1 Pyrroline 3 hydroxy 5 carboxylate + NADH + 2 H+ -> Trans 4 Hydroxy L proline + NAD+ | cytosol | - | k141_110_110 | -
PY5CCR2 | L 1 Pyrroline 3 hydroxy 5 carboxylate + NADPH + 2 H+ -> Trans 4 Hydroxy L proline + NADP+ | cytosol | - | k141_110_110 | -
PY5CDHE | L 1 Pyrroline 3 hydroxy 5 carboxylate + 2 H2O + NADP+ -> L erythro 4 Hydroxyglutamate + H+ + NADPH | cytosol | - | k141_65_10 | -

Genes: k141_40_222, k141_51_506, k141_74_139, k141_13_15, k141_72_104, k141_74_137, k141_93_29, k141_48_93, k141_13_9, k141_51_353, k141_48_91, k141_74_163, k141_35_174, k141_51_54, k141_90_292, k141_51_211, k141_48_92, k141_104_261, k141_112_12, k141_90_27, k141_95_65, k141_113_86, k141_51_209, k141_113_153, k141_109_94, k141_48_94, k141_40_223, k141_90_15, k141_90_208, k141_90_209, k141_104_40, k141_113_152, k141_13_20, k141_40_348, k141_95_61, k141_112_18, k141_112_17, k141_51_133, k141_110_110, k141_65_10, k141_90_331, k141_90_21, k141_51_181, k141_51_332, k141_68_3, k141_40_225, k141_40_226, k141_40_224, k141_90_293, k141_45_22, k141_51_507, k141_51_7, k141_74_73, k141_104_188